Cationic antimicrobial peptide (CAMP) resistance - Cardinium endosymbiont of Oedothorax gibbosus
KEGG pathway ceng01503
Organism: Cardinium endosymbiont of Oedothorax gibbosus (Prokaryotes > Bacteria > Bacteroidota > Cardinium)
Derived from the reference map by orthology, which does not show that the pathway is active here.
Only part of this genome's gene assignments is listed here.
Class: Human Diseases > Drug resistance: antimicrobial

Interactions and regulation (reference wiring, genes placed by orthology)
Key: -> activation, -| inhibition, => induced expression, =| repressed expression, --- binding, -+- dissociation, ..> indirect effect, -/- lost interaction, ... state change.
lpxA -> KDO2-lipid A

Genes
lpxA (CAOE_0217): Acyl-[acyl-carrier-protein]--UDP-N-acetylglucosamineO-acyltransferase [K00677; EC 2.3.1.129]
CAOE_0391: outer membrane protein [K12340]
